De Novo Triacylglycerol Biosynthesis TG(8:0/17:0/19:0) (SMP0026738, PW027613)

Organism: Homo sapiens
Category: Metabolic

Description:
A triglyceride (TG, triacylglycerol, TAG, or triacylglyceride) is an ester derived from glycerol and three fatty acids. Triglycerides are the main constituents of body fat in humans and other animals, as well as vegetable fat. They are also present in the blood to enable the bidirectional transference of adipose fat and blood glucose from the liver, and are a major component of human skin oils. (Wikipedia) De novo biosynthesis of triglycerides is also known as the phosphatidic acid pathway, and it is mainly associated with the liver and adipose tissue. All membrane-localized enzymes are coloured dark green in the image. First, dihydroxyacetone phosphate (or glycerone phosphate) from glycolysis is used by the cytosolic enzyme glycerol-3-phosphate dehydrogenase [NAD(+)] to synthesize sn-glycerol 3-phosphate. Second, the mitochondrial outer membrane enzyme glycerol-3-phosphate acyltransferase esterifies an acyl-group to the sn-1 position of sn-glycerol 3-phosphate to form 1-acyl-sn-glycerol 3-phosphate (lysophosphatidic acid or LPA). The next three steps are localized to the endoplasmic reticulum membrane. The enzyme 1-acyl-sn-glycerol-3-phosphate acyltransferase converts LPA into phosphatidic acid (1,2-diacyl-sn-glycerol 3-phosphate) by esterifying an acyl-group to the sn-2 position of the glycerol backbone. Next, magnesium-dependent phosphatidate phosphatase catalyzes the conversion of phosphatidic acid into diacylglycerol. Last, the enzyme diacylglycerol O-acyltransferase synthesizes triacylglycerol from diacylglycerol and a fatty acyl-CoA.

Proteins:
Glycerol-3-phosphate acyltransferase 1, mitochondrial (GPAM, Q9HCL2); Glycerol-3-phosphate dehydrogenase [NAD(+)], cytoplasmic (GPD1, P21695); 1-acyl-sn-glycerol-3-phosphate acyltransferase alpha (AGPAT1, Q99943); Diacylglycerol O-acyltransferase 1 (DGAT1, O75907); Phosphatidate phosphatase LPIN1 (LPIN1, Q14693)

Metabolites:
Coenzyme A; DG(8:0/17:0/0:0); Dihydroxyacetone phosphate; Glycerol 3-phosphate; Heptadecanoyl-CoA; Hydrogen Ion; LPA(8:0/0:0); NAD; NADH; Nonadecanoyl-CoA; Octanoyl-CoA; PA(8:0/17:0); Phosphate; TG(8:0/17:0/19:0); Water

Reactions:
1. NADH + Dihydroxyacetone phosphate + Hydrogen Ion => NAD + Glycerol 3-phosphate; enzyme: Glycerol-3-phosphate dehydrogenase [NAD(+)], cytoplasmic (GPD1)
2. Octanoyl-CoA + Glycerol 3-phosphate => Coenzyme A + LPA(8:0/0:0); enzyme: Glycerol-3-phosphate acyltransferase 1, mitochondrial (GPAM)
3. LPA(8:0/0:0) + Heptadecanoyl-CoA => Coenzyme A + PA(8:0/17:0); enzyme: 1-acyl-sn-glycerol-3-phosphate acyltransferase alpha (AGPAT1)
4. Water + PA(8:0/17:0) => Phosphate + DG(8:0/17:0/0:0); enzyme: Phosphatidate phosphatase LPIN1 (LPIN1)
5. Nonadecanoyl-CoA + DG(8:0/17:0/0:0) => Coenzyme A + TG(8:0/17:0/19:0); enzyme: Diacylglycerol O-acyltransferase 1 (DGAT1)

Linked pathways:
Glycolysis via Dihydroxyacetone phosphate

References:
PMID 18238778, PMID 21873652, PMID 16214399, PMID 8944226, PMID 24549054, PMID 7772607, PMID 14702039, PMID 17974005